AGORA2 Helicobacter pylori Hp A 17: Fatty acid synthesis
Organism: Helicobacter pylori Hp A 17
99 reactions and 6 genes.
Reactions are grouped by the subsystem they have in other AGORA2 strains.

1. 2-methylpropionyl-ACPmalonyl-[acyl-carrier-protein] C-acyltransferase (decarboxylating), EC 2.3.1.41
   2-methylpropionyl-ACP,isobutyryl-ACP + proton + Malonyl-[acyl-carrier protein] -> 4-methyl-3-oxo-pentanoyl-ACP + acyl carrier protein + Carbon dioxide  (cytoplasm)
   Genes: AYS14_RS02980 and AYS14_RS01395

2. 4-methyl-3-oxo-pentanoyl-ACPNADP+ oxidoreductase, EC 1.1.1.100
   4-methyl-3-oxo-pentanoyl-ACP + proton + Nicotinamide adenine dinucleotide phosphate - reduced <-> 4-methyl-3-hydroxy-pentanoyl-ACP + Nicotinamide adenine dinucleotide phosphate  (cytoplasm)
   Genes: AYS14_RS02540 or AYS14_RS02990

3. 3-methylbutanoyl-ACPmalonyl-[acyl-carrier-protein] C-acyltransferase (decarboxylating), EC 2.3.1.41
   3-methylbutanoyl-ACP,isovaleryl-ACP + proton + Malonyl-[acyl-carrier protein] -> 5-methyl-3-oxo-hexanoyl-ACP + acyl carrier protein + Carbon dioxide  (cytoplasm)
   Genes: AYS14_RS02980 and AYS14_RS01395

4. 5-methyl-3-oxo-hexanoyl-ACPNADP+ oxidoreductase, EC 1.1.1.100
   5-methyl-3-oxo-hexanoyl-ACP + proton + Nicotinamide adenine dinucleotide phosphate - reduced <-> 5-methyl-3-hydroxy-hexanoyl-ACP + Nicotinamide adenine dinucleotide phosphate  (cytoplasm)
   Genes: AYS14_RS02540 or AYS14_RS02990

5. 5-methyl-3-hydroxy-hexanoyl-ACP hydro-lyase, EC 4.2.1.59
   5-methyl-3-hydroxy-hexanoyl-ACP -> 5-methyl-trans-hex-2-enoyl-ACP + Water  (cytoplasm)

6. 5-methyl-trans-hex-2-enoyl-ACPNAD+ oxidoreductase (A-specific), EC 1.3.1.9
   5-methyl-trans-hex-2-enoyl-ACP + proton + Nicotinamide adenine dinucleotide - reduced -> 5-methyl-hexanoyl-ACP + Nicotinamide adenine dinucleotide  (cytoplasm)
   Genes: AYS14_RS01360

7. 5-methyl-hexanoyl-ACPmalonyl-[acyl-carrier-protein] C-acyltransferase (decarboxylating), EC 2.3.1.41
   5-methyl-hexanoyl-ACP + proton + Malonyl-[acyl-carrier protein] -> 7-methyl-3-oxo-octanoyl-ACP + acyl carrier protein + Carbon dioxide  (cytoplasm)
   Genes: AYS14_RS02980 and AYS14_RS01395

8. 7-methyl-3-oxo-octanoyl-ACPNADP+ oxidoreductase, EC 1.1.1.100
   7-methyl-3-oxo-octanoyl-ACP + proton + Nicotinamide adenine dinucleotide phosphate - reduced <-> 7-methyl-3-hydroxy-octanoyl-ACP + Nicotinamide adenine dinucleotide phosphate  (cytoplasm)
   Genes: AYS14_RS02990 or AYS14_RS02540

9. 7-methyl-3-hydroxy-octanoyl-ACP hydro-lyase, EC 4.2.1.59
   7-methyl-3-hydroxy-octanoyl-ACP -> 7-methyl-trans-oct-2-enoyl-ACP + Water  (cytoplasm)

10. 7-methyl-trans-oct-2-enoyl-ACPNAD+ oxidoreductase (A-specific), EC 1.3.1.9
   7-methyl-trans-oct-2-enoyl-ACP + proton + Nicotinamide adenine dinucleotide - reduced -> 7-methyl-octanoyl-ACP + Nicotinamide adenine dinucleotide  (cytoplasm)
   Genes: AYS14_RS01360

11. 7-methyl-octanoyl-ACPmalonyl-[acyl-carrier-protein] C-acyltransferase (decarboxylating), EC 2.3.1.41
   7-methyl-octanoyl-ACP + proton + Malonyl-[acyl-carrier protein] -> 9-methyl-3-oxo-decanoyl-ACP + acyl carrier protein + Carbon dioxide  (cytoplasm)
   Genes: AYS14_RS01395 and AYS14_RS02980

12. 9-methyl-3-oxo-decanoyl-ACPNADP+ oxidoreductase, EC 1.1.1.100
   9-methyl-3-oxo-decanoyl-ACP + proton + Nicotinamide adenine dinucleotide phosphate - reduced <-> 9-methyl-3-hydroxy-decanoyl-ACP + Nicotinamide adenine dinucleotide phosphate  (cytoplasm)
   Genes: AYS14_RS02990 or AYS14_RS02540

13. 9-methyl-3-hydroxy-decanoyl-ACP hydro-lyase, EC 4.2.1.59
   9-methyl-3-hydroxy-decanoyl-ACP -> 9-methyl-trans-dec-2-enoyl-ACP + Water  (cytoplasm)

14. 9-methyl-trans-dec-2-enoyl-ACPNAD+ oxidoreductase (A-specific), EC 1.3.1.9
   9-methyl-trans-dec-2-enoyl-ACP + proton + Nicotinamide adenine dinucleotide - reduced -> 9-methyl-decanoyl-ACP + Nicotinamide adenine dinucleotide  (cytoplasm)
   Genes: AYS14_RS01360

15. 9-methyl-decanoyl-ACPmalonyl-[acyl-carrier-protein] C-acyltransferase (decarboxylating), EC 2.3.1.41
   9-methyl-decanoyl-ACP + proton + Malonyl-[acyl-carrier protein] -> 11-methyl-3-oxo-dodecanoyl-ACP + acyl carrier protein + Carbon dioxide  (cytoplasm)
   Genes: AYS14_RS01395 and AYS14_RS02980

16. 11-methyl-3-oxo-dodecanoyl-ACPNADP+ oxidoreductase, EC 1.1.1.100
   11-methyl-3-oxo-dodecanoyl-ACP + proton + Nicotinamide adenine dinucleotide phosphate - reduced <-> 11-methyl-3-hydroxy-dodecanoyl-ACP + Nicotinamide adenine dinucleotide phosphate  (cytoplasm)
   Genes: AYS14_RS02540 or AYS14_RS02990

17. 11-methyl-3-hydroxy-dodecanoyl-ACP hydro-lyase, EC 4.2.1.59
   11-methyl-3-hydroxy-dodecanoyl-ACP -> 11-methyl-trans-dodec-2-enoyl-ACP + Water  (cytoplasm)

18. 11-methyl-trans-dodec-2-enoyl-ACPNAD+ oxidoreductase (A-specific), EC 1.3.1.9
   11-methyl-trans-dodec-2-enoyl-ACP + proton + Nicotinamide adenine dinucleotide - reduced -> 11-methyl-dodecanoyl-ACP + Nicotinamide adenine dinucleotide  (cytoplasm)
   Genes: AYS14_RS01360

19. 11-methyl-dodecanoyl-ACPmalonyl-[acyl-carrier-protein] C-acyltransferase (decarboxylating), EC 2.3.1.41
   11-methyl-dodecanoyl-ACP + proton + Malonyl-[acyl-carrier protein] -> 13-methyl-3-oxo-tetra-decanoyl-ACP + acyl carrier protein + Carbon dioxide  (cytoplasm)
   Genes: AYS14_RS02980 and AYS14_RS01395

20. 13-methyl-3-oxo-tetra-decanoyl-ACPNADP+ oxidoreductase, EC 1.1.1.100
   13-methyl-3-oxo-tetra-decanoyl-ACP + proton + Nicotinamide adenine dinucleotide phosphate - reduced <-> 13-methyl-3-hydroxy-tetra-decanoyl-ACP + Nicotinamide adenine dinucleotide phosphate  (cytoplasm)
   Genes: AYS14_RS02990 or AYS14_RS02540

21. 13-methyl-3-hydroxy-tetra-decanoyl-ACP hydro-lyase, EC 4.2.1.59
   13-methyl-3-hydroxy-tetra-decanoyl-ACP -> 13-methyl-trans-tetra-dec-2-enoyl-ACP + Water  (cytoplasm)

22. 13-methyl-trans-tetra-dec-2-enoyl-ACPNAD+ oxidoreductase (A-specific), EC 1.3.1.9
   13-methyl-trans-tetra-dec-2-enoyl-ACP + proton + Nicotinamide adenine dinucleotide - reduced -> 13-methyl-tetra-decanoyl-ACP + Nicotinamide adenine dinucleotide  (cytoplasm)
   Genes: AYS14_RS01360

23. 13-methyl-tetra-decanoyl-ACPmalonyl-[acyl-carrier-protein] C-acyltransferase (decarboxylating), EC 2.3.1.41
   13-methyl-tetra-decanoyl-ACP + proton + Malonyl-[acyl-carrier protein] -> 15-methyl-3-oxo-hexa-decanoyl-ACP + acyl carrier protein + Carbon dioxide  (cytoplasm)
   Genes: AYS14_RS01395 and AYS14_RS02980

24. 15-methyl-3-oxo-hexa-decanoyl-ACPNADP+ oxidoreductase, EC 1.1.1.100
   15-methyl-3-oxo-hexa-decanoyl-ACP + proton + Nicotinamide adenine dinucleotide phosphate - reduced <-> 15-methyl-3-hydroxy-hexa-decanoyl-ACP + Nicotinamide adenine dinucleotide phosphate  (cytoplasm)
   Genes: AYS14_RS02990 or AYS14_RS02540

25. 15-methyl-3-hydroxy-hexa-decanoyl-ACP hydro-lyase, EC 4.2.1.59
   15-methyl-3-hydroxy-hexa-decanoyl-ACP -> 15-methyl-trans-hexa-dec-2-enoyl-ACP + Water  (cytoplasm)

26. 15-methyl-trans-hexa-dec-2-enoyl-ACPNAD+ oxidoreductase (A-specific), EC 1.3.1.9
   15-methyl-trans-hexa-dec-2-enoyl-ACP + proton + Nicotinamide adenine dinucleotide - reduced -> 15-methyl-hexa-decanoyl-ACP + Nicotinamide adenine dinucleotide  (cytoplasm)
   Genes: AYS14_RS01360

27. 4-methyl-3-oxo-hexanoyl-ACPmalonyl-[acyl-carrier-protein] C-acyltransferase (decarboxylating), EC 2.3.1.41
   2-methylbutanoyl-ACP,2-methylbutyryl-ACP + proton + Malonyl-[acyl-carrier protein] -> 4-methyl-3-oxo-hexanoyl-ACP + acyl carrier protein + Carbon dioxide  (cytoplasm)
   Genes: AYS14_RS01395 and AYS14_RS02980

28. 4-methyl-3-oxo-hexanoyl-ACPNADP+ oxidoreductase, EC 1.1.1.100
   4-methyl-3-oxo-hexanoyl-ACP + proton + Nicotinamide adenine dinucleotide phosphate - reduced <-> 4-methyl-3-hydroxy-hexanoyl-ACP + Nicotinamide adenine dinucleotide phosphate  (cytoplasm)
   Genes: AYS14_RS02990 or AYS14_RS02540

29. 4-methyl-3-hydroxy-hexanoyl-ACP hydro-lyase, EC 4.2.1.59
   4-methyl-3-hydroxy-hexanoyl-ACP -> 4-methyl-trans-hex-2-enoyl-ACP + Water  (cytoplasm)

30. 4-methyl-trans-hex-2-enoyl-ACPNAD+ oxidoreductase (A-specific), EC 1.3.1.9
   4-methyl-trans-hex-2-enoyl-ACP + proton + Nicotinamide adenine dinucleotide - reduced -> 4-methyl-hexanoyl-ACP + Nicotinamide adenine dinucleotide  (cytoplasm)
   Genes: AYS14_RS01360

31. 4-methyl-hexanoyl-ACPmalonyl-[acyl-carrier-protein] C-acyltransferase (decarboxylating), EC 2.3.1.41
   4-methyl-hexanoyl-ACP + proton + Malonyl-[acyl-carrier protein] -> 6-methyl-3-oxo-octanoyl-ACP + acyl carrier protein + Carbon dioxide  (cytoplasm)
   Genes: AYS14_RS02980 and AYS14_RS01395

32. 6-methyl-3-oxo-octanoyl-ACPNADP+ oxidoreductase, EC 1.1.1.100
   6-methyl-3-oxo-octanoyl-ACP + proton + Nicotinamide adenine dinucleotide phosphate - reduced <-> 6-methyl-3-hydroxy-octanoyl-ACP + Nicotinamide adenine dinucleotide phosphate  (cytoplasm)
   Genes: AYS14_RS02540 or AYS14_RS02990

33. 6-methyl-3-hydroxy-octanoyl-ACP hydro-lyase, EC 4.2.1.59
   6-methyl-3-hydroxy-octanoyl-ACP -> 6-methyl-trans-oct-2-enoyl-ACP + Water  (cytoplasm)

34. 6-methyl-trans-oct-2-enoyl-ACPNAD+ oxidoreductase (A-specific), EC 1.3.1.9
   6-methyl-trans-oct-2-enoyl-ACP + proton + Nicotinamide adenine dinucleotide - reduced -> 6-methyl-octanoyl-ACP + Nicotinamide adenine dinucleotide  (cytoplasm)
   Genes: AYS14_RS01360

35. 6-methyl-octanoyl-ACPmalonyl-[acyl-carrier-protein] C-acyltransferase (decarboxylating), EC 2.3.1.41
   6-methyl-octanoyl-ACP + proton + Malonyl-[acyl-carrier protein] -> 8-methyl-3-oxo-decanoyl-ACP + acyl carrier protein + Carbon dioxide  (cytoplasm)
   Genes: AYS14_RS02980 and AYS14_RS01395

36. 8-methyl-3-oxo-decanoyl-ACPNADP+ oxidoreductase, EC 1.1.1.100
   8-methyl-3-oxo-decanoyl-ACP + proton + Nicotinamide adenine dinucleotide phosphate - reduced <-> 8-methyl-3-hydroxy-decanoyl-ACP + Nicotinamide adenine dinucleotide phosphate  (cytoplasm)
   Genes: AYS14_RS02990 or AYS14_RS02540

37. 8-methyl-3-hydroxy-decanoyl-ACP hydro-lyase, EC 4.2.1.59
   8-methyl-3-hydroxy-decanoyl-ACP -> 8-methyl-trans-dec-2-enoyl-ACP + Water  (cytoplasm)

38. 8-methyl-trans-dec-2-enoyl-ACPNAD+ oxidoreductase (A-specific), EC 1.3.1.9
   8-methyl-trans-dec-2-enoyl-ACP + proton + Nicotinamide adenine dinucleotide - reduced -> 8-methyl-decanoyl-ACP + Nicotinamide adenine dinucleotide  (cytoplasm)
   Genes: AYS14_RS01360

39. 8-methyl-decanoyl-ACPmalonyl-[acyl-carrier-protein] C-acyltransferase (decarboxylating), EC 2.3.1.41
   8-methyl-decanoyl-ACP + proton + Malonyl-[acyl-carrier protein] -> 10-methyl-3-oxo-dodecanoyl-ACP + acyl carrier protein + Carbon dioxide  (cytoplasm)
   Genes: AYS14_RS01395 and AYS14_RS02980

40. 10-methyl-3-oxo-dodecanoyl-ACPNADP+ oxidoreductase, EC 1.1.1.100
   10-methyl-3-oxo-dodecanoyl-ACP + proton + Nicotinamide adenine dinucleotide phosphate - reduced <-> 10-methyl-3-hydroxy-dodecanoyl-ACP + Nicotinamide adenine dinucleotide phosphate  (cytoplasm)
   Genes: AYS14_RS02540 or AYS14_RS02990

41. 10-methyl-3-hydroxy-dodecanoyl-ACP hydro-lyase, EC 4.2.1.59
   10-methyl-3-hydroxy-dodecanoyl-ACP -> 10-methyl-trans-dodec-2-enoyl-ACP + Water  (cytoplasm)

42. 10-methyl-trans-dodec-2-enoyl-ACPNAD+ oxidoreductase (A-specific), EC 1.3.1.9
   10-methyl-trans-dodec-2-enoyl-ACP + proton + Nicotinamide adenine dinucleotide - reduced -> 10-methyl-dodecanoyl-ACP + Nicotinamide adenine dinucleotide  (cytoplasm)
   Genes: AYS14_RS01360

43. 10-methyl-dodecanoyl-ACPmalonyl-[acyl-carrier-protein] C-acyltransferase (decarboxylating), EC 2.3.1.41
   10-methyl-dodecanoyl-ACP + proton + Malonyl-[acyl-carrier protein] -> 12-methyl-3-oxo-tetra-decanoyl-ACP + acyl carrier protein + Carbon dioxide  (cytoplasm)
   Genes: AYS14_RS02980 and AYS14_RS01395

44. 12-methyl-3-oxo-tetra-decanoyl-ACPNADP+ oxidoreductase, EC 1.1.1.100
   12-methyl-3-oxo-tetra-decanoyl-ACP + proton + Nicotinamide adenine dinucleotide phosphate - reduced <-> 12-methyl-3-hydroxy-tetra-decanoyl-ACP + Nicotinamide adenine dinucleotide phosphate  (cytoplasm)
   Genes: AYS14_RS02540 or AYS14_RS02990

45. 12-methyl-3-hydroxy-tetra-decanoyl-ACP hydro-lyase, EC 4.2.1.59
   12-methyl-3-hydroxy-tetra-decanoyl-ACP -> 12-methyl-trans-tetra-dec-2-enoyl-ACP + Water  (cytoplasm)

46. 12-methyl-trans-tetra-dec-2-enoyl-ACPNAD+ oxidoreductase (A-specific), EC 1.3.1.9
   12-methyl-trans-tetra-dec-2-enoyl-ACP + proton + Nicotinamide adenine dinucleotide - reduced -> 12-methyl-tetra-decanoyl-ACP + Nicotinamide adenine dinucleotide  (cytoplasm)
   Genes: AYS14_RS01360

47. 12-methyl-tetra-decanoyl-ACPmalonyl-[acyl-carrier-protein] C-acyltransferase (decarboxylating), EC 2.3.1.41
   12-methyl-tetra-decanoyl-ACP + proton + Malonyl-[acyl-carrier protein] -> 14-methyl-3-oxo-hexa-decanoyl-ACP + acyl carrier protein + Carbon dioxide  (cytoplasm)
   Genes: AYS14_RS01395 and AYS14_RS02980

48. 14-methyl-3-oxo-hexa-decanoyl-ACPNADP+ oxidoreductase, EC 1.1.1.100
   14-methyl-3-oxo-hexa-decanoyl-ACP + proton + Nicotinamide adenine dinucleotide phosphate - reduced <-> 14-methyl-3-hydroxy-hexa-decanoyl-ACP + Nicotinamide adenine dinucleotide phosphate  (cytoplasm)
   Genes: AYS14_RS02540 or AYS14_RS02990

49. 14-methyl-3-hydroxy-hexa-decanoyl-ACP hydro-lyase, EC 4.2.1.59
   14-methyl-3-hydroxy-hexa-decanoyl-ACP -> 14-methyl-trans-hexa-dec-2-enoyl-ACP + Water  (cytoplasm)

50. 14-methyl-trans-hexa-dec-2-enoyl-ACPNAD+ oxidoreductase (A-specific), EC 1.3.1.9
   14-methyl-trans-hexa-dec-2-enoyl-ACP + proton + Nicotinamide adenine dinucleotide - reduced -> 14-methyl-hexa-decanoyl-ACP + Nicotinamide adenine dinucleotide  (cytoplasm)
   Genes: AYS14_RS01360

51. 10-methyl-trans-undec-2-enoyl-ACPNAD+ oxidoreductase (A-specific), EC 1.3.1.9
   10-methyl-trans-undec-2-enoyl-ACP + proton + Nicotinamide adenine dinucleotide - reduced -> 10-methyl-undecanoyl-ACP + Nicotinamide adenine dinucleotide  (cytoplasm)
   Genes: AYS14_RS01360

52. 10-methyl-undecanoyl-ACPmalonyl-[acyl-carrier-protein] C-acyltransferase (decarboxylating), EC 2.3.1.41
   10-methyl-undecanoyl-ACP + proton + Malonyl-[acyl-carrier protein] -> 12-methyl-3-oxo-tridecanoyl-ACP + acyl carrier protein + Carbon dioxide  (cytoplasm)
   Genes: AYS14_RS01395 and AYS14_RS02980

53. 12-methyl-3-oxo-tridecanoyl-ACPNADP+ oxidoreductase, EC 1.1.1.100
   12-methyl-3-oxo-tridecanoyl-ACP + proton + Nicotinamide adenine dinucleotide phosphate - reduced <-> 12-methyl-3-hydroxy-tridecanoyl-ACP + Nicotinamide adenine dinucleotide phosphate  (cytoplasm)
   Genes: AYS14_RS02990 or AYS14_RS02540

54. 12-methyl-trans-tridec-2-enoyl-ACPNAD+ oxidoreductase (A-specific), EC 1.3.1.9
   12-methyl-trans-tridec-2-enoyl-ACP + proton + Nicotinamide adenine dinucleotide - reduced -> 12-methyl-tridecanoyl-ACP + Nicotinamide adenine dinucleotide  (cytoplasm)
   Genes: AYS14_RS01360

55. 12-methyl-tridecanoyl-ACPmalonyl-[acyl-carrier-protein] C-acyltransferase (decarboxylating), EC 2.3.1.41
   12-methyl-tridecanoyl-ACP + proton + Malonyl-[acyl-carrier protein] -> 14-methyl-3-oxo-pentadecanoyl-ACP + acyl carrier protein + Carbon dioxide  (cytoplasm)
   Genes: AYS14_RS02980 and AYS14_RS01395

56. 14-methyl-3-oxo-pentadecanoyl-ACPNADP+ oxidoreductase, EC 1.1.1.100
   14-methyl-3-oxo-pentadecanoyl-ACP + proton + Nicotinamide adenine dinucleotide phosphate - reduced <-> 14-methyl-3-hydroxy-pentadecanoyl-ACP + Nicotinamide adenine dinucleotide phosphate  (cytoplasm)
   Genes: AYS14_RS02540 or AYS14_RS02990

57. 14-methyl-trans-pentadec-2-enoyl-ACPNAD+ oxidoreductase (A-specific), EC 1.3.1.9
   14-methyl-trans-pentadec-2-enoyl-ACP + proton + Nicotinamide adenine dinucleotide - reduced -> 14-methyl-pentadecanoyl-ACP + Nicotinamide adenine dinucleotide  (cytoplasm)
   Genes: AYS14_RS01360

58. 4-methyl-trans-pent-2-enoyl-ACPNAD+ oxidoreductase (A-specific), EC 1.3.1.9
   4-methyl-trans-pent-2-enoyl-ACP + proton + Nicotinamide adenine dinucleotide - reduced -> 4-methyl-pentanoyl-ACP + Nicotinamide adenine dinucleotide  (cytoplasm)
   Genes: AYS14_RS01360

59. 4-methyl-pentanoyl-ACPmalonyl-[acyl-carrier-protein] C-acyltransferase (decarboxylating), EC 2.3.1.41
   4-methyl-pentanoyl-ACP + proton + Malonyl-[acyl-carrier protein] -> 6-methyl-3-oxo-heptanoyl-ACP + acyl carrier protein + Carbon dioxide  (cytoplasm)
   Genes: AYS14_RS02980 and AYS14_RS01395

60. 6-methyl-3-oxo-heptanoyl-ACPNADP+ oxidoreductase, EC 1.1.1.100
   6-methyl-3-oxo-heptanoyl-ACP + proton + Nicotinamide adenine dinucleotide phosphate - reduced <-> 6-methyl-3-hydroxy-heptanoyl-ACP + Nicotinamide adenine dinucleotide phosphate  (cytoplasm)
   Genes: AYS14_RS02990 or AYS14_RS02540

61. 6-methyl-trans-hept-2-enoyl-ACPNAD+ oxidoreductase (A-specific), EC 1.3.1.9
   6-methyl-trans-hept-2-enoyl-ACP + proton + Nicotinamide adenine dinucleotide - reduced -> 6-methyl-heptanoyl-ACP + Nicotinamide adenine dinucleotide  (cytoplasm)
   Genes: AYS14_RS01360

62. 6-methyl-heptanoyl-ACPmalonyl-[acyl-carrier-protein] C-acyltransferase (decarboxylating), EC 2.3.1.41
   6-methyl-heptanoyl-ACP + proton + Malonyl-[acyl-carrier protein] -> 8-methyl-3-oxo-nonanoyl-ACP + acyl carrier protein + Carbon dioxide  (cytoplasm)
   Genes: AYS14_RS02980 and AYS14_RS01395

63. 8-methyl-3-oxo-nonanoyl-ACPNADP+ oxidoreductase, EC 1.1.1.100
   8-methyl-3-oxo-nonanoyl-ACP + proton + Nicotinamide adenine dinucleotide phosphate - reduced <-> 8-methyl-3-hydroxy-nonanoyl-ACP + Nicotinamide adenine dinucleotide phosphate  (cytoplasm)
   Genes: AYS14_RS02540 or AYS14_RS02990

64. 8-methyl-trans-non-2-enoyl-ACPNAD+ oxidoreductase (A-specific), EC 1.3.1.9
   8-methyl-trans-non-2-enoyl-ACP + proton + Nicotinamide adenine dinucleotide - reduced -> 8-methyl-nonanoyl-ACP + Nicotinamide adenine dinucleotide  (cytoplasm)
   Genes: AYS14_RS01360

65. 8-methyl-nonanoyl-ACPmalonyl-[acyl-carrier-protein] C-acyltransferase (decarboxylating), EC 2.3.1.41
   8-methyl-nonanoyl-ACP + proton + Malonyl-[acyl-carrier protein] -> 10-methyl-3-oxo-undecanoyl-ACP + acyl carrier protein + Carbon dioxide  (cytoplasm)
   Genes: AYS14_RS01395 and AYS14_RS02980

66. 10-methyl-3-oxo-undecanoyl-ACPNADP+ oxidoreductase, EC 1.1.1.100
   10-methyl-3-oxo-undecanoyl-ACP + proton + Nicotinamide adenine dinucleotide phosphate - reduced <-> 10-methyl-3-hydroxy-undecanoyl-ACP + Nicotinamide adenine dinucleotide phosphate  (cytoplasm)
   Genes: AYS14_RS02540 or AYS14_RS02990

67. beta-ketoacyl-ACP synthase, EC 2.3.1.41
   Acetyl-ACP + proton + Malonyl-[acyl-carrier protein] -> acyl carrier protein + Acetoacetyl-ACP + Carbon dioxide  (cytoplasm)
   Genes: AYS14_RS02980 and AYS14_RS01395

68. 3-oxoacyl-[acyl-carrier-protein] reductase (n-C4:0), EC 1.1.1.100
   Acetoacetyl-ACP + proton + Nicotinamide adenine dinucleotide phosphate - reduced <-> (3R)-3-Hydroxyacyl-[acyl-carrier protein] + Nicotinamide adenine dinucleotide phosphate  (cytoplasm)
   Genes: AYS14_RS02990 or AYS14_RS02540 or WP_001160879.1

69. 3-hydroxyacyl-[acyl-carrier-protein] dehydratase (n-C4:0), EC 4.2.1.59
   (3R)-3-Hydroxyacyl-[acyl-carrier protein] -> But-2-enoyl-[acyl-carrier protein] + Water  (cytoplasm)

70. enoyl-[acyl-carrier-protein] reductase (NADH) (n-C4:0), EC 1.3.1.9
   But-2-enoyl-[acyl-carrier protein] + proton + Nicotinamide adenine dinucleotide - reduced -> Butyryl-ACP (n-C4:0ACP) + Nicotinamide adenine dinucleotide  (cytoplasm)
   Genes: AYS14_RS01360

71. 3-oxoacyl-[acyl-carrier-protein] synthase (n-C6:0), EC 2.3.1.41
   Butyryl-ACP (n-C4:0ACP) + proton + Malonyl-[acyl-carrier protein] -> 3-Oxohexanoyl-[acyl-carrier protein] + acyl carrier protein + Carbon dioxide  (cytoplasm)
   Genes: AYS14_RS01395 and AYS14_RS02980

72. 3-oxoacyl-[acyl-carrier-protein] reductase (n-C6:0), EC 1.1.1.100
   3-Oxohexanoyl-[acyl-carrier protein] + proton + Nicotinamide adenine dinucleotide phosphate - reduced <-> (R)-3-Hydroxyhexanoyl-[acyl-carrier protein] + Nicotinamide adenine dinucleotide phosphate  (cytoplasm)
   Genes: AYS14_RS02990 or AYS14_RS02540 or WP_001160879.1

73. 3-hydroxyacyl-[acyl-carrier-protein] dehydratase (n-C6:0), EC 4.2.1.59
   (R)-3-Hydroxyhexanoyl-[acyl-carrier protein] -> Water + trans-Hex-2-enoyl-[acyl-carrier protein]  (cytoplasm)

74. enoyl-[acyl-carrier-protein] reductase (NADH) (n-C6:0), EC 1.3.1.9
   proton + Nicotinamide adenine dinucleotide - reduced + trans-Hex-2-enoyl-[acyl-carrier protein] -> Hexanoyl-ACP (n-C6:0ACP) + Nicotinamide adenine dinucleotide  (cytoplasm)
   Genes: AYS14_RS01360

75. 3-oxoacyl-[acyl-carrier-protein] synthase (n-C8:0), EC 2.3.1.41
   proton + Hexanoyl-ACP (n-C6:0ACP) + Malonyl-[acyl-carrier protein] -> 3-Oxooctanoyl-[acyl-carrier protein] + acyl carrier protein + Carbon dioxide  (cytoplasm)
   Genes: AYS14_RS02980 and AYS14_RS01395

76. 3-oxoacyl-[acyl-carrier-protein] reductase (n-C8:0), EC 1.1.1.100
   3-Oxooctanoyl-[acyl-carrier protein] + proton + Nicotinamide adenine dinucleotide phosphate - reduced <-> (R)-3-Hydroxyoctanoyl-[acyl-carrier protein] + Nicotinamide adenine dinucleotide phosphate  (cytoplasm)
   Genes: AYS14_RS02990 or AYS14_RS02540 or WP_001160879.1

77. 3-hydroxyacyl-[acyl-carrier-protein] dehydratase (n-C8:0), EC 4.2.1.59
   (R)-3-Hydroxyoctanoyl-[acyl-carrier protein] -> Water + trans-Oct-2-enoyl-[acyl-carrier protein]  (cytoplasm)

78. enoyl-[acyl-carrier-protein] reductase (NADH) (n-C8:0), EC 1.3.1.9
   proton + Nicotinamide adenine dinucleotide - reduced + trans-Oct-2-enoyl-[acyl-carrier protein] -> Nicotinamide adenine dinucleotide + Octanoyl-ACP (n-C8:0ACP)  (cytoplasm)
   Genes: AYS14_RS01360

79. 3-oxoacyl-[acyl-carrier-protein] synthase (n-C10:0), EC 2.3.1.41
   proton + Malonyl-[acyl-carrier protein] + Octanoyl-ACP (n-C8:0ACP) -> 3-Oxodecanoyl-[acyl-carrier protein] + acyl carrier protein + Carbon dioxide  (cytoplasm)
   Genes: AYS14_RS02980 and AYS14_RS01395

80. 3-oxoacyl-[acyl-carrier-protein] reductase (n-C10:0), EC 1.1.1.100
   3-Oxodecanoyl-[acyl-carrier protein] + proton + Nicotinamide adenine dinucleotide phosphate - reduced <-> (R)-3-Hydroxydecanoyl-[acyl-carrier protein] + Nicotinamide adenine dinucleotide phosphate  (cytoplasm)
   Genes: AYS14_RS02540 or AYS14_RS02990 or WP_001160879.1

81. 3-hydroxyacyl-[acyl-carrier-protein] dehydratase (n-C10:0), EC 4.2.1.59
   (R)-3-Hydroxydecanoyl-[acyl-carrier protein] -> Water + trans-Dec-2-enoyl-[acyl-carrier protein]  (cytoplasm)

82. enoyl-[acyl-carrier-protein] reductase (NADH) (n-C10:0), EC 1.3.1.9
   proton + Nicotinamide adenine dinucleotide - reduced + trans-Dec-2-enoyl-[acyl-carrier protein] -> Decanoyl-ACP (n-C10:0ACP) + Nicotinamide adenine dinucleotide  (cytoplasm)
   Genes: AYS14_RS01360

83. 3-oxoacyl-[acyl-carrier-protein] synthase (n-C12:0), EC 2.3.1.41
   Decanoyl-ACP (n-C10:0ACP) + proton + Malonyl-[acyl-carrier protein] -> 3-Oxododecanoyl-[acyl-carrier protein] + acyl carrier protein + Carbon dioxide  (cytoplasm)
   Genes: AYS14_RS02980 and AYS14_RS01395

84. 3-oxoacyl-[acyl-carrier-protein] reductase (n-C12:0), EC 1.1.1.100
   3-Oxododecanoyl-[acyl-carrier protein] + proton + Nicotinamide adenine dinucleotide phosphate - reduced <-> (R)-3-Hydroxydodecanoyl-[acyl-carrier protein] + Nicotinamide adenine dinucleotide phosphate  (cytoplasm)
   Genes: AYS14_RS02990 or AYS14_RS02540 or WP_001160879.1

85. 3-hydroxyacyl-[acyl-carrier-protein] dehydratase (n-C12:0), EC 4.2.1.59
   (R)-3-Hydroxydodecanoyl-[acyl-carrier protein] -> Water + trans-Dodec-2-enoyl-[acyl-carrier protein]  (cytoplasm)

86. enoyl-[acyl-carrier-protein] reductase (NADH) (n-C12:0), EC 1.3.1.9
   proton + Nicotinamide adenine dinucleotide - reduced + trans-Dodec-2-enoyl-[acyl-carrier protein] -> Dodecanoyl-ACP (n-C12:0ACP) + Nicotinamide adenine dinucleotide  (cytoplasm)
   Genes: AYS14_RS01360

87. 3-oxoacyl-[acyl-carrier-protein] synthase (n-C14:0), EC 2.3.1.41
   Dodecanoyl-ACP (n-C12:0ACP) + proton + Malonyl-[acyl-carrier protein] -> 3-Oxotetradecanoyl-[acyl-carrier protein] + acyl carrier protein + Carbon dioxide  (cytoplasm)
   Genes: AYS14_RS02980 and AYS14_RS01395

88. 3-oxoacyl-[acyl-carrier-protein] reductase (n-C14:0), EC 1.1.1.100
   3-Oxotetradecanoyl-[acyl-carrier protein] + proton + Nicotinamide adenine dinucleotide phosphate - reduced <-> (R)-3-Hydroxytetradecanoyl-[acyl-carrier protein] + Nicotinamide adenine dinucleotide phosphate  (cytoplasm)
   Genes: AYS14_RS02990 or AYS14_RS02540 or WP_001160879.1

89. 3-hydroxyacyl-[acyl-carrier-protein] dehydratase (n-C14:0), EC 4.2.1.59
   (R)-3-Hydroxytetradecanoyl-[acyl-carrier protein] -> Water + trans-Tetradec-2-enoyl-[acyl-carrier protein]  (cytoplasm)

90. enoyl-[acyl-carrier-protein] reductase (NADH) (n-C14:0), EC 1.3.1.9
   proton + Nicotinamide adenine dinucleotide - reduced + trans-Tetradec-2-enoyl-[acyl-carrier protein] -> Myristoyl-ACP (n-C14:0ACP) + Nicotinamide adenine dinucleotide  (cytoplasm)
   Genes: AYS14_RS01360

91. 3-oxoacyl-[acyl-carrier-protein] synthase (n-C16:0), EC 2.3.1.41
   proton + Malonyl-[acyl-carrier protein] + Myristoyl-ACP (n-C14:0ACP) -> 3-Oxohexadecanoyl-[acyl-carrier protein] + acyl carrier protein + Carbon dioxide  (cytoplasm)
   Genes: AYS14_RS01395 and AYS14_RS02980

92. 3-oxoacyl-[acyl-carrier-protein] reductase (n-C16:0), EC 1.1.1.100
   3-Oxohexadecanoyl-[acyl-carrier protein] + proton + Nicotinamide adenine dinucleotide phosphate - reduced <-> R-3-hydroxypalmitoyl-[acyl-carrier protein] + Nicotinamide adenine dinucleotide phosphate  (cytoplasm)
   Genes: AYS14_RS02990 or AYS14_RS02540 or WP_001160879.1

93. 3-hydroxyacyl-[acyl-carrier-protein] dehydratase (n-C16:0), EC 4.2.1.59
   R-3-hydroxypalmitoyl-[acyl-carrier protein] -> Water + trans-Hexadec-2-enoyl-[acyl-carrier protein]  (cytoplasm)

94. enoyl-[acyl-carrier-protein] reductase (NADH) (n-C16:0), EC 1.3.1.9
   proton + Nicotinamide adenine dinucleotide - reduced + trans-Hexadec-2-enoyl-[acyl-carrier protein] -> Nicotinamide adenine dinucleotide + Palmitoyl-ACP (n-C16:0ACP)  (cytoplasm)
   Genes: AYS14_RS01360

95. 3-oxoacyl-[acyl-carrier-protein] synthase (n-C18:0), EC 2.3.1.41
   proton + Malonyl-[acyl-carrier protein] + Palmitoyl-ACP (n-C16:0ACP) -> 3-Oxooctadecanoyl-[acyl-carrier protein] + acyl carrier protein + Carbon dioxide  (cytoplasm)
   Genes: AYS14_RS02980 and AYS14_RS01395

96. 3-oxoacyl-[acyl-carrier-protein] reductase (n-C18:0), EC 1.1.1.100
   3-Oxooctadecanoyl-[acyl-carrier protein] + proton + Nicotinamide adenine dinucleotide phosphate - reduced <-> (R)-3-Hydroxyoctadecanoyl-[acyl-carrier protein] + Nicotinamide adenine dinucleotide phosphate  (cytoplasm)
   Genes: AYS14_RS02540 or AYS14_RS02990

97. 3-hydroxyacyl-[acyl-carrier-protein] dehydratase (n-C18:0), EC 4.2.1.59
   (R)-3-Hydroxyoctadecanoyl-[acyl-carrier protein] -> Water + trans-octadec-2-enoyl-[acyl-carrier protein]  (cytoplasm)

98. enoyl-[acyl-carrier-protein] reductase (NADH) (n-C18:0), EC 1.3.1.9
   proton + Nicotinamide adenine dinucleotide - reduced + trans-octadec-2-enoyl-[acyl-carrier protein] -> Nicotinamide adenine dinucleotide + Octadecanoyl-ACP (n-C18:0ACP)  (cytoplasm)
   Genes: AYS14_RS01360

99. Fatty Acid Synthase Polyunsaturated Fatty Acid Biosynthesis, EC 2.3.1.85
   3-Oxostearoyl-ACP + proton + Nicotinamide adenine dinucleotide phosphate - reduced -> 3-Hydroxystearoyl-ACP + Nicotinamide adenine dinucleotide phosphate  (cytoplasm)
   Genes: WP_001160879.1